Lysine biosynthesis in an organism or community that the file does not name
Subsystem of SRR9275479.asm1 (Gibbons-Lab/2021_microbiome_course_data), a genome-scale metabolic model of an organism or community that the file does not name. It holds 3 reactions and 2 genes.
The model file names no subsystems; reactions are grouped by the subsystem or pathway that their identifiers have in BiGG, VMH, KEGG or MetaCyc, so a group may be only a fragment of its pathway.

1. L-2,3,4,5-tetrahydrodipicolinate N2-acetyltransferase (THPAT), EC 2.3.1.-, 2.3.1.89
   Acetyl-CoA + H2O + 2,3,4,5-Tetrahydrodipicolinate <=> CoA + N-Acetyl-L-2-amino-6-oxopimelate  (cytosol)

2. E N-acetyl-L,L-diaminopimelate aminotransferase (ADAPAT), EC 2.6.1.-
   L-Glutamate + N-Acetyl-L-2-amino-6-oxopimelate <=> 2-Oxoglutarate + N6-Acetyl-LL-2,6-diaminoheptanedioate  (cytosol)
   Genes: k141_32_167

3. N-acetyl-L,L-diaminopimelate deacetylase (DAPDA), EC 3.5.1.47
   H2O + N6-Acetyl-LL-2,6-diaminoheptanedioate <=> LL-2,6-Diaminoheptanedioate + Acetate  (cytosol)
   Genes: k141_11_8